One subsystem of v4.1.2 (Halion1/dFBA-Y.lipo), a genome-scale metabolic model of Yarrowia lipolytica: 102 reactions and 98 genes.

- acetate + ATP + CoA => acetyl-CoA + AMP + diphosphate in the mitochondrion. acetyl-CoA synthetase (EC 6.2.1.1), encoded by YALI0F05962g. Reaction included due to bidirectional BLAST with S. cerevisiae gene, added by getModelFromHomology
- 2 acetyl-CoA => acetoacetyl-CoA + CoA in the mitochondrion. acetyl-CoA C-acetyltransferase (EC 2.3.1.9), encoded by YALI0B08536g or YALI0E11099g.
- acetyl-CoA + H2O + oxaloacetate => citrate + CoA + H+ in the mitochondrion. citrate synthase (EC 2.3.3.1), encoded by YALI0E00638g or YALI0E02684g. PMID 9140965. Reaction included due to orthology and bidirectional BLAST with S. cerevisiae gene, added by getModelFromHomology
- citrate <=> cis-aconitate + H2O in the mitochondrion. citrate to cis-aconitate(3-) (EC 4.2.1.3), encoded by YALI0D09361g or YALI0E14949g. PMID 21623372.
- cis-aconitate + H2O <=> isocitrate in the mitochondrion. cis-aconitate(3-) to isocitrate (EC 4.2.1.3), encoded by YALI0D09361g or YALI0E14949g. PMID 21623372.
- isocitrate + NAD => 2-oxoglutarate + CO2 + NADH in the mitochondrion. isocitrate dehydrogenase (NAD+) (EC 1.1.1.41), encoded by YALI0D06303g or (YALI0E05137g and YALI0D06303g) or YALI0E05137g. PMID 1644826.
- 2-oxoglutarate + L-alanine <=> L-glutamate + pyruvate in the mitochondrion. L-alanine transaminase (EC 2.6.1.2), encoded by YALI0D06325g. Reaction included due to orthology and bidirectional BLAST with S. cerevisiae gene, added by getModelFromHomology
- L-glutamate + oxaloacetate => 2-oxoglutarate + L-aspartate in the mitochondrion. aspartate transaminase (EC 2.6.1.1), encoded by YALI0B02178g or YALI0F29337g. PMID 1482685. Reaction included due to orthology with S. cerevisiae gene
- 2-oxoglutarate + erythro-4-hydroxy-L-glutamic acid => L-glutamate + 4-hydroxy-2-oxoglutarate in the mitochondrion. L-erythro-4-hydroxyglutamate:2-oxoglutarate aminotransferase (EC 2.6.1.1), encoded by YALI0B02178g or YALI0F29337g. Reaction included due to orthology with S. cerevisiae gene
- 2-oxoglutarate + H+ + lipoamide => CO2 + S(8)-succinyldihydrolipoamide in the mitochondrion. oxoglutarate dehydrogenase (lipoamide) (EC 1.2.4.2, 1.8.1.4, 2.3.1.61), encoded by YALI0E16929g and YALI0D20768g and YALI0E33517g. PMID 10224250. Reaction included due to bidirectional BLAST with S. cerevisiae gene, added by getModelFromHomology
- CoA + S(8)-succinyldihydrolipoamide => dihydrolipoamide + succinyl-CoA in the mitochondrion. oxoglutarate dehydrogenase (dihydrolipoamide S-succinyltransferase) (EC 1.2.4.2, 1.8.1.4, 2.3.1.61), encoded by YALI0E16929g and YALI0D20768g and YALI0E33517g. PMID 2178788. Reaction included due to bidirectional BLAST with S. cerevisiae gene, added by getModelFromHomology
- dihydrolipoamide + NAD => H+ + lipoamide + NADH in the mitochondrion. glycine-cleavage complex (lipoamide) (EC 1.2.4.2, 1.4.4.2, 1.8.1.4, 2.1.2.10, 2.3.1.61), encoded by YALI0E00242g and YALI0F02849g and YALI0D20768g and YALI0A09856g. Reaction included due to orthology and bidirectional BLAST with S. cerevisiae gene, added by getModelFromHomology, manual curated grRules
- H+ + L-glycine + lipoamide => CO2 + S(8)-aminomethyldihydrolipoamide in the mitochondrion. glycine-cleavage complex (lipoamide) (EC 1.4.4.2, 1.8.1.4, 2.1.2.10), encoded by YALI0E00242g and YALI0F02849g and YALI0D20768g and YALI0A09856g. Reaction included due to orthology and bidirectional BLAST with S. cerevisiae gene, added by getModelFromHomology, manual curated grRules
- S(8)-aminomethyldihydrolipoamide + THF => 5,10-methylenetetrahydrofolate + ammonium + dihydrolipoamide in the mitochondrion. glycine-cleavage system (lipoamide) (EC 1.4.4.2, 1.8.1.4, 2.1.2.10), encoded by YALI0E00242g and YALI0F02849g and YALI0D20768g and YALI0A09856g. Reaction included due to orthology and bidirectional BLAST with S. cerevisiae gene, added by getModelFromHomology, manual curated grRules
- L-serine + THF <=> 5,10-methylenetetrahydrofolate + H2O + L-glycine in the mitochondrion. glycine hydroxymethyltransferase (EC 2.1.2.1), encoded by YALI0D22484g or YALI0E16346g. PMID 22672422, 8852837.
- L-glycine + NAD + THF => 5,10-methylenetetrahydrofolate + ammonium + CO2 + NADH in the mitochondrion. glycine cleavage system (EC 1.4.4.2, 1.8.1.4, 2.1.2.10), encoded by YALI0E00242g and YALI0F02849g and YALI0D20768g and YALI0A09856g. Reaction included due to orthology and bidirectional BLAST with S. cerevisiae gene, added by getModelFromHomology, manual curated grRules
- H+ + L-glycine + lipoylprotein => CO2 + S(8)-aminomethyldihydrolipoylprotein in the mitochondrion. glycine-cleavage complex (lipoylprotein) (EC 1.4.4.2, 1.8.1.4, 2.1.2.10), encoded by YALI0E00242g and YALI0F02849g and YALI0D20768g and YALI0A09856g. Reaction included due to orthology and bidirectional BLAST with S. cerevisiae gene, added by getModelFromHomology, manual curated grRules
- S(8)-aminomethyldihydrolipoylprotein + THF => 5,10-methylenetetrahydrofolate + ammonium + dihydrolipoylprotein in the mitochondrion. glycine-cleavage complex (lipoylprotein) (EC 1.4.4.2, 1.8.1.4, 2.1.2.10), encoded by YALI0E00242g and YALI0F02849g and YALI0D20768g and YALI0A09856g. Reaction included due to orthology and bidirectional BLAST with S. cerevisiae gene, added by getModelFromHomology, manual curated grRules
- dihydrolipoylprotein + NAD => H+ + lipoylprotein + NADH in the mitochondrion. glycine-cleavage complex (lipoylprotein) (EC 1.4.4.2, 1.8.1.4, 2.1.2.10), encoded by YALI0E00242g and YALI0F02849g and YALI0D20768g and YALI0A09856g. Reaction included due to orthology and bidirectional BLAST with S. cerevisiae gene, added by getModelFromHomology, manual curated grRules
- ADP + phosphate + succinyl-CoA => ATP + CoA + succinate in the mitochondrion. succinate-CoA ligase (ADP-forming) (EC 6.2.1.5), encoded by YALI0D04741g and YALI0E24013g. PMID 9874242. Reaction included due to orthology and bidirectional BLAST with S. cerevisiae gene, added by getModelFromHomology
- succinate + ubiquinone-6 <=> fumarate + ubiquinol-6 in the mitochondrion. succinate dehydrogenase (ubiquinone-6) (EC 1.3.5.1), encoded by YALI0A14784g and YALI0D11374g and YALI0E29667g and YALI0D23397g. PMID 9929002. Reaction included due to orthology and bidirectional BLAST with S. cerevisiae gene, added by getModelFromHomology, manual curated grRules
- fumarate + H2O <=> (S)-malate in the mitochondrion. fumarase (EC 4.2.1.2), encoded by YALI0C06776g. PMID 9627400. Reaction included due to orthology and bidirectional BLAST with S. cerevisiae gene, added by getModelFromHomology
- (S)-malate + NAD <=> H+ + NADH + oxaloacetate in the mitochondrion. malate dehydrogenase (EC 1.1.1.37), encoded by YALI0D16753g or YALI0E14190g. PMID 9175438.
- H2O + oxaloacetate + propionyl-CoA => 2-methylcitrate + CoA + H+ in the mitochondrion. 2-methylcitrate synthase (EC 2.3.3.1), encoded by YALI0E00638g or YALI0E02684g. PMID 16332871.
- (S)-malate + NAD => CO2 + NADH + pyruvate in the mitochondrion. malic enzyme (NAD) (EC 1.1.1.38), encoded by YALI0E18634g. PMID 9603875, 15491864, 22851014. Reaction included due to orthology and bidirectional BLAST with S. cerevisiae gene, added by getModelFromHomology
- CoA + NAD + pyruvate => acetyl-CoA + CO2 + NADH in the mitochondrion. pyruvate dehydrogenase (EC 1.2.4.1, 1.8.1.4, 2.3.1.12), encoded by YALI0E27005g and YALI0F20702g and YALI0D20768g and YALI0B09845g and YALI0D23683g. PMID 8433986. Reaction included due to orthology and bidirectional BLAST with S. cerevisiae gene, added by getModelFromHomology, manual curated grRules
- (S)-malate + NADP(+) => CO2 + NADPH + pyruvate in the mitochondrion. malic enzyme (NADP) (EC 1.1.1.38), encoded by YALI0E18634g. PMID 9603875, 15491864, 22851014. Reaction included due to orthology and bidirectional BLAST with S. cerevisiae gene, added by getModelFromHomology
- isocitrate + NADP(+) => 2-oxoglutarate + CO2 + NADPH in the mitochondrion. isocitrate dehydrogenase (EC 1.1.1.42), encoded by YALI0F04095g. PMID 1989987, 8099357. Reaction included due to bidirectional BLAST with S. cerevisiae gene, added by getModelFromHomology
- ATP + CoA + acetate => acetyl-CoA + AMP + diphosphate in the nucleus. acetyl-CoA synthetase nuclear (EC 6.2.1.1), encoded by YALI0F05962g. PMID 16857587. Reaction included due to bidirectional BLAST with S. cerevisiae gene, added by getModelFromHomology
- 2-methylbutanal + H+ + NADH => 2-methylbutanol + NAD in the cytoplasm. aldehyde dehydrogenase (2-methylbutanol, NAD) (EC 1.1.1.-, 1.1.1.1, 1.1.1.284), encoded by YALI0A15147g or YALI0A16379g or YALI0D25630g or YALI0E07766g or YALI0E17787g or YALI0F09603g. PMID 12702265. Reaction included due to orthology with S. cerevisiae gene, added by getModelFromHomology
- H+ + NADH + phenylacetaldehyde => 2-phenylethanol + NAD in the cytoplasm. aldehyde dehydrogenase (2-phenylethanol, NAD) (EC 1.1.1.-, 1.1.1.1, 1.1.1.284), encoded by YALI0A15147g or YALI0A16379g or YALI0D25630g or YALI0E07766g or YALI0E17787g or YALI0F09603g. PMID 12702265. Reaction included due to orthology with S. cerevisiae gene, added by getModelFromHomology
- 3-methylbutanal + H+ + NADH => isoamylol + NAD in the cytoplasm. aldehyde dehydrogenase (isoamyl alcohol, NAD) (EC 1.1.1.-, 1.1.1.1, 1.1.1.284), encoded by YALI0A15147g or YALI0A16379g or YALI0D25630g or YALI0E07766g or YALI0E17787g or YALI0F09603g. PMID 12702265. Reaction included due to orthology with S. cerevisiae gene, added by getModelFromHomology
- H+ + isobutyraldehyde + NADH => isobutanol + NAD in the cytoplasm. aldehyde dehydrogenase (isobutyl alcohol, NAD) (EC 1.1.1.-, 1.1.1.1, 1.1.1.284), encoded by YALI0A15147g or YALI0A16379g or YALI0D25630g or YALI0E07766g or YALI0E17787g or YALI0F09603g. PMID 12702265. Reaction included due to orthology with S. cerevisiae gene, added by getModelFromHomology
- H+ + indol-3-ylacetaldehyde + NADH => NAD + tryptophol in the cytoplasm. aldehyde dehydrogenase (tryptophol, NAD) (EC 1.1.1.-, 1.1.1.1, 1.1.1.284), encoded by YALI0A15147g or YALI0A16379g or YALI0D25630g or YALI0E07766g or YALI0E17787g or YALI0F09603g. PMID 12702265. Reaction included due to orthology with S. cerevisiae gene, added by getModelFromHomology
- 2 hydrogen peroxide => 2 H2O + oxygen in the cytoplasm. catalase (EC 1.11.1.6), encoded by YALI0E34265g or YALI0E34749g or YALI0F30987g. PMID 3536508.
- 2 hydrogen peroxide => 2 H2O + oxygen in the peroxisome. catalase (EC 1.11.1.6), encoded by YALI0E34265g or YALI0E34749g or YALI0F30987g. PMID 9931255.
- citrate <=> cis-aconitate + H2O in the cytoplasm. citrate to cis-aconitate(3-), cytoplasmic (EC 4.2.1.3), encoded by YALI0D09361g or YALI0E14949g. PMID 15975908.
- cis-aconitate + H2O <=> isocitrate in the cytoplasm. cis-aconitate(3-) to isocitrate (EC 4.2.1.3), encoded by YALI0D09361g or YALI0E14949g. PMID 15975908.
- isocitrate + NADP(+) => 2-oxoglutarate + CO2 + NADPH in the cytoplasm. isocitrate dehydrogenase (NADP) (EC 1.1.1.42), encoded by YALI0F04095g. PMID 9175438. Reaction included due to orthology and bidirectional BLAST with S. cerevisiae gene, added by getModelFromHomology
- 2-oxoglutarate + L-aspartate <=> L-glutamate + oxaloacetate in the cytoplasm. aspartate transaminase (EC 2.6.1.1), encoded by YALI0B02178g or YALI0F29337g. PMID 1859361. Reaction included due to bidirectional BLAST with S. cerevisiae gene, added by getModelFromHomology
- 3-phospho-hydroxypyruvate + L-glutamate => 2-oxoglutarate + 3-phospho-serine in the cytoplasm. phosphoserine transaminase (EC 2.6.1.52), encoded by YALI0F06468g. PMID 8017107. Reaction included due to orthology and bidirectional BLAST with S. cerevisiae gene, added by getModelFromHomology
- 2-oxoglutarate + erythro-4-hydroxy-L-glutamic acid => L-glutamate + 4-hydroxy-2-oxoglutarate in the cytoplasm. L-erythro-4-hydroxyglutamate:2-oxoglutarate aminotransferase (EC 2.6.1.1), encoded by YALI0B02178g or YALI0F29337g. Reaction included due to bidirectional BLAST with S. cerevisiae gene, added by getModelFromHomology
- 3-phospho-serine + H2O => L-serine + phosphate in the cytoplasm. phosphoserine phosphatase (L-serine) (EC 3.1.3.3), encoded by YALI0B20438g. PMID 1326413. Reaction included due to orthology and bidirectional BLAST with S. cerevisiae gene, added by getModelFromHomology
- L-serine + THF <=> 5,10-methylenetetrahydrofolate + H2O + L-glycine in the cytoplasm. glycine hydroxymethyltransferase (EC 2.1.2.1), encoded by YALI0D22484g or YALI0E16346g. PMID 8852837.
- 5,10-methylenetetrahydrofolate + 2 H+ + NADPH => 5-methyltetrahydrofolate + NADP(+) in the cytoplasm. 5,10-methylenetetrahydrofolate reductase (NADPH) (EC 1.5.1.20), encoded by YALI0B00572g or YALI0B14465g. PMID 21623372. Reaction included due to orthology and bidirectional BLAST with S. cerevisiae gene, added by getModelFromHomology
- D-glucose 6-phosphate + NADP(+) => 6-O-phosphono-D-glucono-1,5-lactone + H+ + NADPH in the cytoplasm. glucose 6-phosphate dehydrogenase (EC 1.1.1.49), encoded by YALI0E22649g. PMID 2269430. Reaction included due to orthology and bidirectional BLAST with S. cerevisiae gene, added by getModelFromHomology
- 6-O-phosphono-D-glucono-1,5-lactone + H2O => 6-phospho-D-gluconate + H+ in the cytoplasm. 6-phosphogluconolactonase (EC 3.1.1.31), encoded by YALI0C19085g or YALI0E11671g. PMID 14454532.
- 6-phospho-D-gluconate + NADP(+) => CO2 + D-ribulose 5-phosphate + NADPH in the cytoplasm. phosphogluconate dehydrogenase (EC 1.1.1.44), encoded by YALI0B15598g. PMID 24626. Reaction included due to orthology and bidirectional BLAST with S. cerevisiae gene, added by getModelFromHomology
- D-ribulose 5-phosphate <=> ribose-5-phosphate in the cytoplasm. ribose-5-phosphate isomerase (EC 5.3.1.6), encoded by YALI0B06941g. PMID 9763699. Reaction included due to bidirectional BLAST with S. cerevisiae gene, added by getModelFromHomology
- ATP + ribose-5-phosphate => AMP + H+ + PRPP in the cytoplasm. phosphoribosylpyrophosphate synthetase (EC 2.7.6.1), encoded by (YALI0E32351g and YALI0B00836g) or (YALI0F25047g and YALI0B13552g). PMID 10212224. Reaction included due to orthology and bidirectional BLAST with S. cerevisiae gene, added by getModelFromHomology, manual curated grRules
- D-xylulose 5-phosphate + ribose-5-phosphate <=> glyceraldehyde 3-phosphate + sedoheptulose 7-phosphate in the cytoplasm. transketolase 1 (EC 2.2.1.1), encoded by YALI0E06479g. PMID 8268320. Reaction included due to orthology and bidirectional BLAST with S. cerevisiae gene, added by getModelFromHomology
- D-fructose 1,6-bisphosphate <=> dihydroxyacetone phosphate + glyceraldehyde 3-phosphate in the cytoplasm. fructose-bisphosphate aldolase (EC 4.1.2.13), encoded by YALI0E26004g. PMID 8435847. Reaction included due to orthology and bidirectional BLAST with S. cerevisiae gene, added by getModelFromHomology
- D-fructose 1-phosphate <=> D-glyceraldehyde + dihydroxyacetone phosphate in the cytoplasm. D-fructose 1-phosphate D-glyceraldehyde-3-phosphate-lyase (EC 4.1.2.13), encoded by YALI0E26004g. Reaction included due to orthology and bidirectional BLAST with S. cerevisiae gene, added by getModelFromHomology
- sedoheptulose 1,7-bisphosphate <=> D-erythrose 4-phosphate + dihydroxyacetone phosphate in the cytoplasm. sedoheptulose 1,7-bisphosphate D-glyceraldehyde-3-phosphate-lyase (EC 4.1.2.13), encoded by YALI0E26004g. Reaction included due to orthology and bidirectional BLAST with S. cerevisiae gene, added by getModelFromHomology
- glyceraldehyde 3-phosphate + sedoheptulose 7-phosphate <=> D-erythrose 4-phosphate + D-fructose 6-phosphate in the cytoplasm. transaldolase (EC 2.2.1.2), encoded by YALI0F15587g. PMID 8300619. Reaction included due to orthology and bidirectional BLAST with S. cerevisiae gene, added by getModelFromHomology
- D-erythrose 4-phosphate + D-xylulose 5-phosphate <=> D-fructose 6-phosphate + glyceraldehyde 3-phosphate in the cytoplasm. transketolase 2 (EC 2.2.1.1), encoded by YALI0E06479g. Reaction included due to orthology and bidirectional BLAST with S. cerevisiae gene, added by getModelFromHomology
- D-glucose 6-phosphate <=> D-fructose 6-phosphate in the cytoplasm. glucose-6-phosphate isomerase (EC 5.3.1.9), encoded by YALI0F07711g. PMID 8435847. Reaction included due to orthology and bidirectional BLAST with S. cerevisiae gene, added by getModelFromHomology
- ATP + D-fructose 6-phosphate => ADP + D-fructose 1,6-bisphosphate + H+ in the cytoplasm. phosphofructokinase (EC 2.7.1.11), encoded by YALI0D16357g and YALI0D16357g. PMID 3007939. Reaction included due to bidirectional BLAST with S. cerevisiae gene, added by getModelFromHomology
- D-fructose 1,6-bisphosphate + H2O => D-fructose 6-phosphate + phosphate in the cytoplasm. fructose-bisphosphatase (EC 3.1.3.11), encoded by YALI0A15972g. Reaction included due to orthology and bidirectional BLAST with S. cerevisiae gene, added by getModelFromHomology
- glyceraldehyde 3-phosphate + NAD + phosphate <=> 1,3-bisphospho-D-glycerate + H+ + NADH in the cytoplasm. glyceraldehyde-3-phosphate dehydrogenase (EC 1.2.1.12), encoded by YALI0C06369g. PMID 3905788. Reaction included due to orthology and bidirectional BLAST with S. cerevisiae gene, added by getModelFromHomology
- 1,3-bisphospho-D-glycerate <=> 2,3-bisphospho-D-glyceric acid + H+ in the cytoplasm. diphosphoglyceromutase (EC 5.4.2.11), encoded by YALI0B02728g. PMID 6313356. Reaction included due to orthology and bidirectional BLAST with S. cerevisiae gene, added by getModelFromHomology
- 1,3-bisphospho-D-glycerate + ADP <=> 3-phosphoglycerate + ATP in the cytoplasm. phosphoglycerate kinase (EC 2.7.2.3), encoded by YALI0D12400g. PMID 6347186. Reaction included due to bidirectional BLAST with S. cerevisiae gene, added by getModelFromHomology
- 3-phosphoglycerate + NAD => 3-phospho-hydroxypyruvate + H+ + NADH in the cytoplasm. phosphoglycerate dehydrogenase (EC 1.1.1.399, 1.1.1.95), encoded by YALI0F09966g. PMID 12525494. Reaction included due to orthology and bidirectional BLAST with S. cerevisiae gene, added by getModelFromHomology
- 3-phosphoglycerate <=> 2-phospho-D-glyceric acid in the cytoplasm. phosphoglycerate mutase (EC 5.4.2.11), encoded by YALI0B02728g. PMID 3033435. Reaction included due to orthology and bidirectional BLAST with S. cerevisiae gene, added by getModelFromHomology
- 2-phospho-D-glyceric acid <=> H2O + phosphoenolpyruvate in the cytoplasm. enolase (EC 4.2.1.11), encoded by YALI0F16819g. PMID 7520111. Reaction included due to orthology and bidirectional BLAST with S. cerevisiae gene, added by getModelFromHomology
- ADP + H+ + phosphoenolpyruvate => ATP + pyruvate in the cytoplasm. pyruvate kinase (EC 2.7.1.40), encoded by YALI0F09185g. PMID 6185493. Reaction included due to orthology and bidirectional BLAST with S. cerevisiae gene, added by getModelFromHomology
- ATP + bicarbonate + pyruvate => ADP + H+ + oxaloacetate + phosphate in the cytoplasm. pyruvate carboxylase (EC 6.4.1.1), encoded by YALI0C24101g or YALI0E07271g. Reaction included due to bidirectional BLAST with S. cerevisiae gene, added by getModelFromHomology
- (S)-malate + NAD <=> H+ + NADH + oxaloacetate in the cytoplasm. malate dehydrogenase, cytoplasmic (EC 1.1.1.37), encoded by YALI0E14190g. PMID 11914276. Reaction included due to bidirectional BLAST with S. cerevisiae gene, added by getModelFromHomology
- ATP + oxaloacetate => ADP + CO2 + phosphoenolpyruvate in the cytoplasm. phosphoenolpyruvate carboxykinase (EC 4.1.1.49), encoded by YALI0C16995g. Reaction included due to orthology and bidirectional BLAST with S. cerevisiae gene, added by getModelFromHomology
- dihydroxyacetone phosphate <=> glyceraldehyde 3-phosphate in the cytoplasm. triose-phosphate isomerase (EC 5.3.1.1), encoded by YALI0F05214g. PMID 6759603. Reaction included due to orthology and bidirectional BLAST with S. cerevisiae gene, added by getModelFromHomology
- ATP + sedoheptulose 7-phosphate => ADP + H+ + sedoheptulose 1,7-bisphosphate in the cytoplasm. phosphofructokinase (s7p) (EC 2.7.1.11), encoded by YALI0D16357g and YALI0D16357g. Reaction included due to bidirectional BLAST with S. cerevisiae gene, added by getModelFromHomology
- sedoheptulose 1,7-bisphosphate => phosphate + sedoheptulose 7-phosphate in the cytoplasm. sedoheptulose bisphosphatase (EC 3.1.3.37), encoded by YALI0D09229g. PMID 21663798, 22672422. Reaction included due to orthology and bidirectional BLAST with S. cerevisiae gene, added by getModelFromHomology
- D-ribulose 5-phosphate <=> D-xylulose 5-phosphate in the cytoplasm. ribulose 5-phosphate 3-epimerase (EC 5.1.3.1), encoded by YALI0C11880g. PMID 9032985. Reaction included due to orthology and bidirectional BLAST with S. cerevisiae gene, added by getModelFromHomology
- L-serine => ammonium + pyruvate in the cytoplasm. L-serine deaminase (EC 4.3.1.17, 4.3.1.19), encoded by YALI0E10307g. PMID 2194168. Reaction included due to bidirectional BLAST with S. cerevisiae gene, added by getModelFromHomology
- isocitrate => glyoxylate + succinate in the cytoplasm. isocitrate lyase (EC 4.1.3.1, 4.1.3.30), encoded by YALI0C16885g or YALI0F31999g.
- glyoxylate + L-alanine => L-glycine + pyruvate in the cytoplasm. alanine glyoxylate aminotransferase (EC 2.6.1.44), encoded by YALI0E16643g. Reaction included due to bidirectional BLAST with S. cerevisiae gene, added by getModelFromHomology
- acetyl-CoA + glyoxylate + H2O => (S)-malate + CoA + H+ in the cytoplasm. malate synthase (EC 2.3.3.9), encoded by YALI0D19140g or YALI0E15708g.
- fumarate + H2O <=> (S)-malate in the cytoplasm. fumarase, cytoplasmic (EC 4.2.1.2), encoded by YALI0C06776g. PMID 11585823, 20231875. Reaction included due to orthology and bidirectional BLAST with S. cerevisiae gene, added by getModelFromHomology
- hydrogen sulfide + O-acetyl-L-serine => acetate + H+ + L-cysteine in the cytoplasm. cysteine synthase (EC 2.5.1.47, 2.5.1.49), encoded by YALI0D25168g. PMID 21623372, 7765825. Reaction included due to orthology and bidirectional BLAST with S. cerevisiae gene, added by getModelFromHomology
- acetate + ATP + CoA => acetyl-CoA + AMP + diphosphate in the cytoplasm. acetyl-CoA synthetase (EC 6.2.1.1), encoded by YALI0F05962g. PMID 8910545. Reaction included due to bidirectional BLAST with S. cerevisiae gene, added by getModelFromHomology
- 2 acetyl-CoA => acetoacetyl-CoA + CoA in the cytoplasm. acetyl-CoA C-acetyltransferase (EC 2.3.1.9), encoded by YALI0B08536g or YALI0E11099g.
- ATP + glycerone => ADP + dihydroxyacetone phosphate + H+ in the cytoplasm. dihydroxyacetone kinase (EC 2.7.1.28, 2.7.1.29), encoded by YALI0E20691g or YALI0F09273g. Reaction included due to bidirectional BLAST with S. cerevisiae gene, added by getModelFromHomology
- ATP + D-fructose => ADP + D-fructose 6-phosphate + H+ in the cytoplasm. hexokinase (D-fructose:ATP) (EC 2.7.1.1), encoded by YALI0B22308g. Reaction included due to bidirectional BLAST with S. cerevisiae gene, added by getModelFromHomology
- ATP + D-glucose => ADP + D-glucose 6-phosphate + H+ in the cytoplasm. hexokinase (D-glucose:ATP) (EC 2.7.1.1, 2.7.1.2), encoded by YALI0B22308g or YALI0E15488g. PMID 6394965. Reaction included due to bidirectional BLAST with S. cerevisiae gene, added by getModelFromHomology
- ATP + D-mannose => ADP + D-mannose 6-phosphate + H+ in the cytoplasm. hexokinase (D-mannose:ATP) (EC 2.7.1.1), encoded by YALI0B22308g. Reaction included due to bidirectional BLAST with S. cerevisiae gene, added by getModelFromHomology
- isocitrate + NADP(+) => 2-oxoglutarate + CO2 + NADPH in the peroxisome. isocitrate dehydrogenase (NADP+), peroxisomal (EC 1.1.1.42), encoded by YALI0F04095g. PMID 9175438. Reaction included due to orthology and bidirectional BLAST with S. cerevisiae gene, added by getModelFromHomology
- 2-oxoglutarate + L-aspartate <=> L-glutamate + oxaloacetate in the peroxisome. aspartate transaminase (EC 2.6.1.1), encoded by YALI0B02178g or YALI0F29337g. PMID 9288922. Reaction included due to bidirectional BLAST with S. cerevisiae gene, added by getModelFromHomology
- 3-(4-hydroxyphenyl)pyruvate + L-glutamate => 2-oxoglutarate + L-tyrosine in the peroxisome. tyrosine transaminase (EC 2.6.1.1), encoded by YALI0B02178g or YALI0F29337g. Reaction included due to bidirectional BLAST with S. cerevisiae gene, added by getModelFromHomology
- 2-oxoglutarate + erythro-4-hydroxy-L-glutamic acid => 4-hydroxy-2-oxoglutarate + L-glutamate in the peroxisome. L-erythro-4-hydroxyglutamate:2-oxoglutarate aminotransferase (EC 2.6.1.1), encoded by YALI0B02178g or YALI0F29337g. Reaction included due to bidirectional BLAST with S. cerevisiae gene, added by getModelFromHomology
- acetyl-CoA + H2O + oxaloacetate => CoA + H+ + citrate in the peroxisome. citrate synthase, peroxisomal (EC 2.3.3.16), encoded by YALI0E00638g or YALI0E02684g. PMID 10587442. Reaction included due to bidirectional BLAST with S. cerevisiae gene, added by getModelFromHomology
- (S)-malate + NAD <=> H+ + NADH + oxaloacetate in the peroxisome. malate dehydrogenase, peroxisomal (EC 1.1.1.37), encoded by YALI0D16753g or YALI0E14190g. PMID 9175438. Reaction included due to bidirectional BLAST with S. cerevisiae gene, added by getModelFromHomology
- ATP + CoA + itaconate <=> ADP + itaconyl-CoA + phosphate in the mitochondrion. itaconate-CoA ligase (ADP-forming) (EC 6.2.1.5), encoded by YALI0D04741g and YALI0E24013g. PMID 9874242. Reaction included due to orthology and bidirectional BLAST with S. cerevisiae gene, added by getModelFromHomology
- L-threonine => 2-oxobutanoate + ammonium in the cytoplasm. L-threonine deaminase (EC 4.3.1.17, 4.3.1.19), encoded by YALI0E10307g. PMID 1628804. Reaction included due to bidirectional BLAST with S. cerevisiae gene, added by getModelFromHomology
- L-threonine => 2-oxobutanoate + ammonium in the mitochondrion. L-threonine deaminase (EC 4.3.1.19), encoded by YALI0D02497g. PMID 3289762. Reaction included due to orthology and bidirectional BLAST with S. cerevisiae gene, added by getModelFromHomology
- acetyl-CoA + glyoxylate + H2O => (S)-malate + CoA + H+ in the peroxisome. malate synthase (EC 2.3.3.9), encoded by YALI0D19140g or YALI0E15708g. PMID 11846793.
- (2S,3R)-3-hydroxybutane-1,2,3-tricarboxylic acid => pyruvate + succinate in the mitochondrion. methylisocitrate lyase (EC 4.1.3.30), encoded by YALI0C16885g or YALI0F31999g. PMID 16332871.
- methanethiol + O-acetyl-L-homoserine => acetate + H+ + L-methionine in the cytoplasm. O-acetylhomoserine (thiol)-lyase (EC 2.5.1.47, 2.5.1.49), encoded by YALI0D25168g. PMID 15042590. Reaction included due to orthology and bidirectional BLAST with S. cerevisiae gene, added by getModelFromHomology
- hydrogen sulfide + O-acetyl-L-homoserine => acetate + H+ + L-homocysteine in the cytoplasm. O-acetylhomoserine (thiol)-lyase (EC 2.5.1.47, 2.5.1.49), encoded by YALI0D25168g. PMID 15042590. Reaction included due to orthology and bidirectional BLAST with S. cerevisiae gene, added by getModelFromHomology
- 5,10-methenyl-THF + H2O => 5-formyltetrahydrofolic acid + H+ in the mitochondrion. tetrahydrofolate aminomethyltransferase (EC 1.4.4.2, 1.8.1.4, 2.1.2.10), encoded by YALI0E00242g and YALI0F02849g and YALI0D20768g and YALI0A09856g. Reaction included due to orthology and bidirectional BLAST with S. cerevisiae gene, added by getModelFromHomology, manual curated grRules
- formaldehyde + glutathione + NAD => H+ + NADH + S-formylglutathione in the cytoplasm. formaldehyde dehydrogenase (EC 1.1.1.-, 1.1.1.1, 1.1.1.284), encoded by YALI0F09603g. Reaction included due to orthology and bidirectional BLAST with S. cerevisiae gene, added by getModelFromHomology
- H2O + S-formylglutathione <=> formate + glutathione + H+ in the cytoplasm. S-formylglutathione hydralase (EC 3.1.2.12), encoded by YALI0C20405g. Reaction included due to orthology and bidirectional BLAST with S. cerevisiae gene, added by getModelFromHomology
- formate + NAD => CO2 + NADH in the cytoplasm. formate dehydrogenase (EC 1.2.1.2), encoded by YALI0A12353g or YALI0B19976g or YALI0B22506g or YALI0C08074g or YALI0C14344g or YALI0E14256g or YALI0E15840g or YALI0F13937g or YALI0F15983g or YALI0F28765g. Reaction included due to bidirectional BLAST with S. cerevisiae gene, added by getModelFromHomology

Genes: YALI0E00638g, YALI0E02684g, YALI0B00572g, YALI0B14465g, YALI0C19085g, YALI0E11671g, YALI0B08536g, YALI0E11099g, YALI0F05962g, YALI0E16643g, YALI0A15147g, YALI0A16379g, YALI0D25630g, YALI0E07766g, YALI0E17787g, YALI0F09603g, YALI0B02178g, YALI0F29337g, YALI0E34265g, YALI0E34749g, YALI0F30987g, YALI0D09361g, YALI0E14949g, YALI0D25168g, YALI0E26004g, YALI0E20691g, YALI0F09273g, YALI0B02728g, YALI0F16819g, YALI0A12353g, YALI0B19976g, YALI0B22506g, YALI0C08074g, YALI0C14344g, YALI0E14256g, YALI0E15840g, YALI0F13937g, YALI0F15983g, YALI0F28765g, YALI0A15972g, YALI0C06776g, YALI0E22649g, YALI0F07711g, YALI0C06369g, YALI0E00242g, YALI0F02849g, YALI0D20768g, YALI0A09856g, YALI0D22484g, YALI0E16346g, YALI0B22308g, YALI0E15488g, YALI0D06303g, YALI0E05137g, YALI0F04095g, YALI0C16885g, YALI0F31999g, YALI0D04741g, YALI0E24013g, YALI0D06325g, YALI0E10307g, YALI0D02497g, YALI0D16753g, YALI0E14190g, YALI0D19140g, YALI0E15708g, YALI0E18634g, YALI0E16929g, YALI0E33517g, YALI0C16995g, YALI0D16357g, YALI0B15598g, YALI0F09966g, YALI0D12400g, YALI0E32351g, YALI0B00836g, YALI0F25047g, YALI0B13552g, YALI0B20438g, YALI0F06468g, YALI0C24101g, YALI0E07271g, YALI0E27005g, YALI0F20702g, YALI0B09845g, YALI0D23683g, YALI0F09185g, YALI0B06941g, YALI0C11880g, YALI0C20405g, YALI0A14784g, YALI0D11374g, YALI0E29667g, YALI0D23397g, YALI0F15587g, YALI0E06479g, YALI0F05214g, YALI0D09229g

Subsystem: Carbon metabolism